KG9_re.fbamodel (YunliEricHsieh/IMIC): D-Glutamine and D-glutamate metabolism
Organism: an organism or community that the file does not name
3 reactions and 3 genes.
The model file names no subsystems; reactions are grouped by the subsystem or pathway that their identifiers have in BiGG, VMH, KEGG or MetaCyc, so a group may be only a fragment of its pathway.

1. UDP-N-acetylmuramate:L-alanine ligase (ADP-forming) (rxn02286_c0), EC 6.3.2.8
   ATP + L-Alanine + UDP-MurNAc -> ADP + Phosphate + H+ + UDP-N-acetylmuramoyl-L-alanine  (cytosol)
   Genes: gene-HLX52_01715
   Rhea 23373, 23375; KEGG R03193; MetaNetX MNXR141984, MNXR138901

2. UDP-N-acetylmuramoyl-L-alanine:D-glutamate ligase(ADP-forming) (rxn02008_c0), EC 6.3.2.9
   ATP + D-Glutamate + UDP-N-acetylmuramoyl-L-alanine -> ADP + Phosphate + H+ + UDP-N-acetylmuramoyl-L-alanyl-D-glutamate  (cytosol)
   Genes: gene-HLX52_01730
   Rhea 16430, 16432; KEGG R02783; MetaNetX MNXR138900, MNXR105038

3. glutamate racemase (rxn00193_c0), EC 5.1.1.3
   L-Glutamate <-> D-Glutamate  (cytosol)
   Genes: gene-HLX52_00700
   Rhea 12816; KEGG R00260; MetaNetX MNXR100288